One subsystem of Path2Models BMID000000141872, a genome-scale metabolic model of Burkholderia sp. YI23: 3 reactions and 3 genes.
The model assigns no subsystems; reactions are grouped by the KEGG pathway of their KEGG reaction, so a group may be only a fragment of its pathway. Arrows are two-way because the pipeline did not curate directions.

reaction | equation | compartment | EC | gene rule | PMID
ATP:D-glucose 6-phosphotransferase | H(+) + beta-D-glucose 6-phosphate(2-) + ADP ⇌ ATP + D-glucopyranose | intracellular | 2.7.1.1, 2.7.1.2 | BYI23_A007240 | -
FMNH2:NADP+ oxidoreductase | 2 H(+) + flavin mononucleotide + NADPH ⇌ FMNH2 + NADP(+) | intracellular | 1.5.1.-, 1.5.1.29, 1.5.1.38, 1.5.1.39 | BYI23_C009630 or BYI23_D004810 | -
FMNH2:NAD+ oxidoreductase | 2 H(+) + NADH(2-) + flavin mononucleotide ⇌ FMNH2 + NAD(+) | intracellular | 1.5.1.-, 1.5.1.29, 1.5.1.39, 1.5.1.41, 1.5.1.42 | BYI23_C009630 or BYI23_D004810 | -

Genes: BYI23_A007240, BYI23_C009630, BYI23_D004810

Subsystem: Butirosin and neomycin biosynthesis